Pathway: Microbial metabolism in diverse environments - Deferrivibrio metallireducens V6Fe1
KEGG pathway dmf01120
Organism: Deferrivibrio metallireducens V6Fe1
Genes are placed on KEGG's reference pathway by orthology. The organism may not use every step.
Only part of this genome's gene assignments is listed here.
Class: Pathway map

Reactions:
- Pyruvate <=> Oxaloacetate. ATP + Pyruvate + HCO3- <=> ADP + Orthophosphate + Oxaloacetate (R00344, EC 6.4.1.1). Catalysed by pyruvate carboxylase: DSN97_06680.
- Succinate <=> Succinyl-CoA. ATP + Succinate + CoA <=> ADP + Orthophosphate + Succinyl-CoA (R00405, EC 6.2.1.5). Catalysed by succinyl-CoA synthetase alpha subunit: sucD (DSN97_05705).
- Pyruvate <=> Phosphoenolpyruvate. ATP + Pyruvate <=> ADP + Phosphoenolpyruvate (R00200, EC 2.7.1.40). Catalysed by pyruvate kinase: pyk (DSN97_11470).
- 2,3,4,5-Tetrahydrodipicolinate <=> (2S,4S)-4-Hydroxy-2,3,4,5-tetrahydrodipicolinate. 2,3,4,5-Tetrahydrodipicolinate + NAD+ + H2O <=> (2S,4S)-4-Hydroxy-2,3,4,5-tetrahydrodipicolinate + NADH + H+ (R04198, EC 1.17.1.8). Catalysed by 4-hydroxy-tetrahydrodipicolinate reductase: dapB (DSN97_05445).
- 2,3,4,5-Tetrahydrodipicolinate <=> (2S,4S)-4-Hydroxy-2,3,4,5-tetrahydrodipicolinate. 2,3,4,5-Tetrahydrodipicolinate + NADP+ + H2O <=> (2S,4S)-4-Hydroxy-2,3,4,5-tetrahydrodipicolinate + NADPH + H+ (R04199, EC 1.17.1.8). Catalysed by 4-hydroxy-tetrahydrodipicolinate reductase: dapB.
